Clostridium beijerincki beijerinckii NCIMB 8052 SEED model (ModelSEED/ProjectNotebooks): Branched-Chain Amino Acid Biosynthesis
Organism: an organism or community that the file does not name
14 reactions and 13 genes.

- L-Threonine → NH3 + 2-Oxobutyrate in the cytosol. L-threonine ammonia-lyase (EC 4.3.1.19), encoded by peg.1546.
- 2-Oxobutyrate + 2-Hydroxyethyl-ThPP ⇌ TPP + 2-Aceto-2-hydroxybutanoate in the cytosol. (S)-2-Aceto-2-hydroxybutanoate pyruvate-lyase (carboxylating) (EC 2.2.1.6), encoded by (peg.212) or (peg.217) or (peg.2610 and peg.2611).
- Pyruvate + TPP + H+ → CO2 + 2-Hydroxyethyl-ThPP in the cytosol. pyruvate:thiamin diphosphate acetaldehydetransferase (EC 1.2.4.1), encoded by (peg.212) or (peg.217) or (peg.2610 and peg.2611).
- TPP + ALCTT ⇌ Pyruvate + 2-Hydroxyethyl-ThPP in the cytosol. 2-Acetolactate pyruvate-lyase (carboxylating) (EC 2.2.1.6), encoded by (peg.212) or (peg.217) or (peg.2610 and peg.2611).
- 2-Aceto-2-hydroxybutanoate ⇌ (R)-3-Hydroxy-3-methyl-2-oxopentanoate in the cytosol. (S)-2-Aceto-2-hydroxybutanoate:NADP+ oxidoreductase (isomerizing) (EC 1.1.1.86), encoded by peg.218.
- NADP + 2,3-Dihydroxy-3-methylvalerate ⇌ NADPH + H+ + (R)-3-Hydroxy-3-methyl-2-oxopentanoate in the cytosol. (R)-2,3-Dihydroxy-3-methylpentanoate:NADP+ oxidoreductase (EC 1.1.1.86), encoded by peg.218.
- NADP + 2,3-Dihydroxy-isovalerate ⇌ NADPH + H+ + 2-Oxo-3-hydroxyisovalerate in the cytosol. (R)-2,3-Dihydroxy-3-methylbutanoate:NADP+ oxidoreductase (EC 1.1.1.86), encoded by peg.218.
- ALCTT ⇌ 2-Oxo-3-hydroxyisovalerate in the cytosol. 2-Acetolactate methylmutase (EC 5.4.99.3), encoded by peg.218.
- 2,3-Dihydroxy-isovalerate → H2O + 3-Methyl-2-oxobutanoate in the cytosol. 2,3-Dihydroxy-3-methylbutanoate hydro-lyase (EC 4.2.1.9), encoded by (peg.1496) or (peg.4015) or (peg.4047).
- H2O + Acetyl-CoA + 3-Methyl-2-oxobutanoate → CoA + H+ + 2-Isopropylmalate in the cytosol. 3-Carboxy-3-hydroxy-4-methylpentanoate 3-methyl-2-oxobutanoate-lyase (EC 2.3.3.13), encoded by peg.2152.
- 2-Isopropylmalate ⇌ H2O + 2-Isopropylmaleate in the cytosol. 2-Isopropylmalate hydro-lyase (EC 4.2.1.33), encoded by peg.214 and peg.215.
- 3-Isopropylmalate ⇌ H2O + 2-Isopropylmaleate in the cytosol. 3-Isopropylmalate hydro-lyase (EC 4.2.1.33), encoded by peg.214 and peg.215.
- 2,3-Dihydroxy-3-methylvalerate → H2O + 3MOP in the cytosol. (R)-2,3-Dihydroxy-3-methylpentanoate hydro-lyase (EC 4.2.1.9), encoded by (peg.1496) or (peg.4015) or (peg.4047).
- NAD + 3-Isopropylmalate ⇌ NADH + H+ + 2-isopropyl-3-oxosuccinate in the cytosol. 3-Isopropylmalate:NAD+ oxidoreductase (EC 1.1.1.85), encoded by peg.216.

Genes: peg.212, peg.217, peg.2610, peg.2611, peg.214, peg.215, peg.2152, peg.218, peg.1546, peg.1496, peg.4015, peg.4047, peg.216